1319.3 (emmamglass/PATHGENN): Glycerolipid metabolism
Organism: Streptococcus sp. 'group B'
8 reactions and 12 genes.
The model file names no subsystems; reactions are grouped by the subsystem or pathway that their identifiers have in BiGG, VMH, KEGG or MetaCyc, so a group may be only a fragment of its pathway.
The model names genes by KEGG entries, such as sagt:GBSCOH1_1252. These are probably homologs, not this organism's own genes.

- Phosphatidylglycerol + Diglucosyl-diacylglycerol ⇌ Glycerophosphoglycoglycerolipid + 1,2-Diacyl-sn-glycerol in the cytosol. Phosphatidylglycerol:Membrane-Derived-Oligosaccharide-D-Glucose Glycerophosphotransferase (EC 2.7.8.20), encoded by sagt:GBSCOH1_1252.
- ATP + 1,2-Diacyl-sn-glycerol ⇌ 1,2-diacyl-sn-glycerol 3-phosphate + ADP + H+ in the cytosol. ATP:1,2-diacylglycerol 3-phosphotransferase (EC 2.7.1.107), encoded by sag:SAG1320 or apr:Apre_0330 or sagt:GBSCOH1_0776 or vte:BHY08_08695.
- UDP-glucose + 1,2-Diacyl-sn-glycerol ⇌ Glcbeta1->3acyl2Gro + UDP in the cytosol. UDPglucose:1,2-diacylglycerol 3-D-glucosyltransferase (EC 2.4.1.157, 2.4.1.336), encoded by mbf:BHV42_03375.
- Glyceride + H2O ⇌ Carboxylic acid + H+ + Glycerol in the cytosol. Monoacylglycerol Acylhydrolase (EC 3.1.1.23, 3.1.1.79), encoded by cdrk:B9W14_10915.
- NAD + Glycerol ⇌ NADH + H+ + Glycerone in the cytosol. Glycerol:Nad+ 2-Oxidoreductase (EC 1.1.1.6), encoded by sagt:GBSCOH1_0314 or sag:SAG2046.
- ATP + Glycerone ⇌ ADP + H+ + Glycerone-phosphate in the cytosol. ATP:glycerone phosphotransferase (EC 2.7.1.29), encoded by llm:llmg_0255.
- ATP + Glycerol ⇌ ADP + H+ + Glycerol-3-phosphate in the cytosol. ATP:glycerol 3-phosphotransferase (EC 2.7.1.30), encoded by sagt:GBSCOH1_0255.
- Glycerol-3-phosphate + H2O → Glycerol + Phosphate in the cytosol. Sn-Glycerol-3-Phosphate Phosphohydrolase (EC 3.1.3.21), encoded by bcl:ABC0854.